One subsystem of Path2Models BMID000000141989, a genome-scale metabolic model of Methanosarcina acetivorans (strain ATCC 35395 / DSM 2834 / JCM 12185 / C2A): 1 reaction and 1 gene.
The model assigns no subsystems; reactions are grouped by the KEGG pathway of their KEGG reaction, so a group may be only a fragment of its pathway. Arrows are two-way because the pipeline did not curate directions.

1. S-Adenosyl-L-methionine:caffeoyl-CoA 3-O-methyltransferase, EC 2.1.1.104
   H(+) + S-adenosyl-L-homocysteine + feruloyl-CoA <=> S-adenosyl-L-methionine + caffeoyl-CoA  (intracellular)
   Genes: MetaCyc_GI2O_717_MONOMER
   KEGG R01942

Subsystem: Flavonoid biosynthesis